Cardiolipin Biosynthesis CL(i-15:0/i-20:0/25:0/25:0) (PW502514)

Organism: Homo sapiens
Category: Metabolic

Summary:
Cardiolipin (CL) is an important component of the inner mitochondrial membrane where it constitutes about 20% of the total lipid composition. It is essential for the optimal function of numerous enzymes that are involved in mitochondrial energy metabolism (Wikipedia). Cardiolipin biosynthesis occurs mainly in the mitochondria, but there also exists an alternative synthesis route for CDP-diacylglycerol that takes place in the endoplasmic reticulum. This second route may supplement this pathway. All membrane-localized enzymes are coloured dark green in the image. First, dihydroxyacetone phosphate (or glycerone phosphate) from glycolysis is used by the cytosolic enzyme glycerol-3-phosphate dehydrogenase [NAD(+)] to synthesize sn-glycerol 3-phosphate. Second, the mitochondrial outer membrane enzyme glycerol-3-phosphate acyltransferase esterifies an acyl-group to the sn-1 position of sn-glycerol 3-phosphate to form 1-acyl-sn-glycerol 3-phosphate (lysophosphatidic acid or LPA). Third, the enzyme 1-acyl-sn-glycerol-3-phosphate acyltransferase converts LPA into phosphatidic acid (PA or 1,2-diacyl-sn-glycerol 3-phosphate) by esterifying an acyl-group to the sn-2 position of the glycerol backbone. PA is then transferred to the inner mitochondrial membrane to continue cardiolipin synthesis. Fourth, magnesium-dependent phosphatidate cytidylyltransferase catalyzes the conversion of PA into CDP-diacylglycerol. Fifth, CDP-diacylglycerol--glycerol-3-phosphate 3-phosphatidyltransferase synthesizes phosphatidylglycerophosphate (PGP). Sixth, phosphatidylglycerophosphatase and protein-tyrosine phosphatase dephosphorylates PGP to form phosphatidylglycerol (PG). Last, cardiolipin synthase catalyzes the synthesis of cardiolipin by transferring a phosphatidyl group from a second CDP-diacylglycerol to PG. It requires a divalent metal cation cofactor.

Reactions among these elements:
1. Dihydroxyacetone phosphate + NADH => Glycerol 3-phosphate + NAD; enzyme: Glycerol-3-phosphate dehydrogenase [NAD(+)], cytoplasmic (GPD1)
2. Isopentadecanoyl-CoA + Glycerol 3-phosphate => Coenzyme A + LysoPA(i-15:0/0:0); enzyme: Glycerol-3-phosphate acyltransferase

Proteins:
Glycerol-3-phosphate dehydrogenase [NAD(+)], cytoplasmic (GPD1, P21695); 1-Acyl-sn-glycerol-3-phosphate acyltransferase epsilon (AGPAT5, Q9NUQ2); Phosphatidate cytidylyltransferase 2 (CDS2, O95674); CDP-diacylglycerol--glycerol-3-phosphate 3-phosphatidyltransferase, mitochondrial (PGS1, Q32NB8); Phosphatidylglycerophosphatase and protein-tyrosine phosphatase 1 (PTPMT1, Q8WUK0); Cardiolipin synthase (CRLS1, Q9UJA2); Glycerol-3-phosphate acyltransferase

Genes in the diagram:
GPAM

Metabolites:
CDP-DG(25:0/25:0); CDP-DG(i-15:0/i-20:0); Coenzyme A; Cytidine monophosphate; Cytidine triphosphate; Dihydroxyacetone phosphate; Glycerol 3-phosphate; Hydrogen Ion; Isoeicosanoyl-CoA; Isopentadecanoyl-CoA; LysoPA(i-15:0/0:0); NAD; NADH; PG(16:0/16:0); Phosphate; Pyrophosphate; Water

References:
PMID 16678169, PMID 21173190, PMID 22409430